Pathway: Lysine degradation - Winmispira thermophila DSM 6578
KEGG pathway stq00310
Organism: Winmispira thermophila DSM 6578 (Prokaryotes > Bacteria > Spirochaetota > Winmispira)
Genes are placed on KEGG's reference pathway by orthology. The organism may not use every step.
Class: Metabolism > Amino acid metabolism

[Reactions]
* Enzyme N6-(dihydrolipoyl)lysine => Enzyme N6-(lipoyl)lysine. Enzyme N6-(dihydrolipoyl)lysine + NAD+ <=> Enzyme N6-(lipoyl)lysine + NADH + H+ (R07618, EC 1.8.1.4). Catalysed by dihydrolipoyl dehydrogenase: Spith_0736.
* L-Lysine <=> (3S)-3,6-Diaminohexanoate (R00461, EC 5.4.3.2). Catalysed by lysine 2,3-aminomutase: Spith_2128.
